1316254.3 (emmamglass/PATHGENN): genome-scale metabolic model of Veillonella parvula HSIVP1
File 1316254.3.sbml in the GitHub repository emmamglass/PATHGENN.

The model has 938 reactions, 1018 metabolites and 697 genes. Metabolites by compartment: cytosol 978, extracellular 40.
The model file names no subsystems; reactions are grouped by the subsystem or pathway that their identifiers have in BiGG, VMH, KEGG or MetaCyc, so a group may be only a fragment of its pathway.

Subsystems (reactions, genes):
- Reactions with no subsystem: 82, 86
- Purine metabolism: 72, 76
- Pyrimidine metabolism: 54, 42
- Exchange and demand reactions: 46, 0
- Porphyrin and chlorophyll metabolism: 45, 54
- Transport: 35, 0
- Fatty acid biosynthesis: 33, 10
- Cysteine and methionine metabolism: 30, 38
- Arginine and proline metabolism: 28, 24
- Ubiquinone and other terpenoid-quinone biosynthesis: 24, 20
- Glycolysis / Gluconeogenesis: 20, 26
- Phenylalanine, tyrosine and tryptophan biosynthesis: 19, 24
- Lipopolysaccharide biosynthesis: 18, 22
- One carbon pool by folate: 16, 11
- Alanine, aspartate and glutamate metabolism: 16, 17
- Valine, leucine and isoleucine biosynthesis: 16, 10
- Glycine, serine and threonine metabolism: 15, 19
- Folate biosynthesis: 14, 13
- Pentose phosphate pathway: 13, 18
- Pantothenate and CoA biosynthesis: 13, 12
- Nicotinate and nicotinamide metabolism: 13, 17
- Amino sugar and nucleotide sugar metabolism: 13, 13
- Valine, leucine and isoleucine degradation: 13, 11
- Lysine biosynthesis: 12, 18
- Pyruvate metabolism: 12, 16
- Histidine metabolism: 12, 12
- Terpenoid backbone biosynthesis: 11, 11
- Glyoxylate and dicarboxylate metabolism: 10, 16
- Riboflavin metabolism: 10, 9
- Glycerophospholipid metabolism: 9, 9
- Methane metabolism: 9, 10
- Fatty Acid Degradation: 8, 6
- Thiamine metabolism: 8, 11
- Drug metabolism - other enzymes: 7, 8
- Selenocompound metabolism: 7, 17
- Galactose metabolism: 7, 5
- Sulfur metabolism: 7, 8
- Fructose and mannose metabolism: 7, 10
- Tryptophan metabolism: 6, 7
- Vitamin B6 metabolism: 6, 3
- Phenylalanine metabolism: 6, 15
- Propanoate metabolism: 6, 8
- Peptidoglycan biosynthesis: 6, 12
- Glycerolipid metabolism: 6, 8
- Biotin metabolism: 6, 6
- Glucosinolate biosynthesis: 6, 1
- Glutathione metabolism: 5, 4
- Nitrogen metabolism: 5, 9
- Aminobenzoate degradation: 4, 5
- Pentose and glucuronate interconversions: 4, 4
- beta-Alanine metabolism: 4, 4
- Chloroalkane and chloroalkene degradation: 4, 3
- D-Glutamine and D-glutamate metabolism: 3, 3
- D-Alanine metabolism: 3, 5
- Ascorbate and aldarate metabolism: 3, 5
- Tyrosine metabolism: 3, 4
- fatty acid beta-oxidation II (peroxisome): 3, 2
- Carbon fixation in photosynthetic organisms: 3, 6
- Citrate cycle (TCA cycle): 3, 8
- Nitrotoluene degradation: 3, 1
- Drug metabolism - cytochrome P450: 3, 1
- Starch and sucrose metabolism: 2, 4
- Taurine and hypotaurine metabolism: 2, 3
- molybdenum cofactor biosynthesis: 2, 6
- Benzoate degradation: 2, 3
- Butanoate metabolism: 2, 1
- Limonene and pinene degradation: 2, 4
- Aminoacyl-tRNA biosynthesis: 2, 3
- Butirosin and neomycin biosynthesis: 2, 2
- D-Arginine and D-ornithine metabolism: 2, 1
- Arachidonic acid metabolism: 2, 1
- Naphthalene degradation: 2, 1
- Fatty acid elongation: 1, 1
- enterobacterial common antigen biosynthesis: 1, 1
- Kdo transfer to lipid IVA III (Chlamydia): 1, 3
- Xylene degradation: 1, 1
- Styrene degradation: 1, 2
- citrate lyase activation: 1, 1
- Biosynthesis of unsaturated fatty acids: 1, 1
- Biosynthesis of ansamycins: 1, 2
- superpathway of (Kdo)2-lipid A biosynthesis: 1, 1
- cyanate degradation: 1, 5
- Phosphonate and phosphinate metabolism: 1, 1
- S-methyl-5'-thioadenosine degradation III: 1, 2
- Caprolactam degradation: 1, 3
- C5-Branched dibasic acid metabolism: 1, 1
- glycerol degradation V: 1, 1
- Lysine degradation: 1, 1
- superpathway of seleno-compound metabolism: 1, 2
- Glycosphingolipid biosynthesis - ganglio series: 1, 1
- Sphingolipid metabolism: 1, 1
- Steroid hormone biosynthesis: 1, 1
- ribose phosphorylation: 1, 1
- Ether lipid metabolism: 1, 1
- Metabolism of xenobiotics by cytochrome P450: 1, 1
- Retinol metabolism: 1, 1
- Phenylpropanoid biosynthesis: 1, 1
- pyruvate fermentation to acetate and lactate I: 1, 1
- superpathway of cytosolic glycolysis (plants), pyruvate dehydrogenase and TCA cycle: 1, 1
- superpathway of fatty acid biosynthesis II (plant): 1, 0
- Toluene degradation: 1, 0
- iron reduction and absorption: 1, 0
- superpathway of phospholipid biosynthesis I (bacteria): 1, 0

Biomass reaction Biomass Reaction: 0.4 Protein biosynthesis + 0.15 RNA transcription + 0.05 DNA replication + 0.05 Lipid + 0.2 Cofactor Pool + 20 H2O + 20 ATP => Biomass + 20 ADP + 20 Phosphate